Pathway: Quorum sensing - Burkholderia pseudomallei NAU35A-3
KEGG pathway bpsa02024
Organism: Burkholderia pseudomallei NAU35A-3 (Prokaryotes > Bacteria > Betaproteobacteria > Burkholderia)
Genes are placed on KEGG's reference pathway by orthology. The organism may not use every step.
Class: Cellular Processes > Cellular community - prokaryotes

Quorum sensing (QS) is a regulatory system that allows bacteria to share information about cell density and adjust gene expression accordingly. All QS bacteria produce and release chemical signal molecules called autoinducers (AIs) that increase in concentration as a function of cell density. The most commonly studied AIs belong to one of the following three categories: acylated homoserine lactones, also referred to as AI-1, used by Gram-negative bacteria; peptide signals, used by Gram-positive bacteria; and AI-2, used by both Gram-negative and Gram-positive bacteria. QS can be divided into at least 4 steps: production of AIs by the bacterial cell; release of AIs, either actively or passively, into the surrounding environment; recognition of AIs by specific receptors; and leading to changes in gene regulation once they exceed a threshold concentration. The processes controlled by QS include virulence, competence, conjugation, antibiotic production, motility, sporulation, and biofilm formation.

[Interactions and regulation (reference wiring, genes placed by orthology)]
- BBU_4881 [rhlI]/BBU_5146 [rhlI] is linked to BBU_5144 [solR] via N-Octanoyl-L-homoserine lactone.
- BBU_5144 [solR] induces expression of BBU_4881 [rhlI]/BBU_5146 [rhlI], BBU_4463 [cciI] and BBU_4464 [cciR].
- BBU_5144 [solR] acts indirectly on BBU_4478 [zmpA] and BBU_5482 [zmpB].
- BBU_4463 [cciI] is linked to BBU_4464 [cciR] via N-Hexanoyl-L-homoserine lactone.
- BBU_4464 [cciR] represses expression of BBU_4881 [rhlI]/BBU_5146 [rhlI], BBU_4463 [cciI] and BBU_4464 [cciR].
- BBU_4464 [cciR] acts indirectly on BBU_4478 [zmpA] and BBU_5482 [zmpB].
- BBU_1297 [crp] induces expression of BBU_1355 [zur].
- BBU_5144 [solR] induces expression of BBU_930 [qsmR].
- BBU_930 [qsmR] induces expression of flhC and BBU_2228 [flhD]/BBU_2795 [flhD].

[Genes]
- hfq (BBU_214): RNA chaperone Hfq [K03666]
- hfq (BBU_591): RNA chaperone Hfq [K03666]
- trpE (BBU_2499): anthranilate synthase component I [K01657; EC 4.1.3.27]
- BBU_2498: glutamine amidotransferase of anthranilate synthase/aminodeoxychorismate synthase family protein [K01658; EC 4.1.3.27]
- BBU_5562: metallo-beta-lactamase superfamily protein [K20257; EC 3.1.2.32]
- BBU_4881: autoinducer synthetase family protein [K13061; EC 2.3.1.184]
- BBU_5146: autoinducer synthetase family protein [K13061; EC 2.3.1.184]
- BBU_4692: alpha/beta hydrolase family protein [K18100; EC 2.4.1.-]
- BBU_5511: alpha/beta hydrolase family protein [K18100; EC 2.4.1.-]
- BBU_4693: UDP-glucoronosyl and UDP-glucosyl transferase family protein [K18101; EC 2.4.1.-]
- BBU_5510: glycosyltransferase family 28 N-terminal domain protein [K18101; EC 2.4.1.-]
- BBU_4695: glycosyltransferase like 2 family protein [K12990; EC 2.4.1.-]
- BBU_5508: glycosyltransferase like 2 family protein [K12990; EC 2.4.1.-]
- BBU_5465: peptidase M23 family protein [K08642; EC 3.4.24.-]
- BBU_2723: 3-deoxy-7-phosphoheptulonate synthase [K01626; EC 2.5.1.54]
- BBU_4754: 3-deoxy-7-phosphoheptulonate synthase [K01626; EC 2.5.1.54]
- BBU_2228: flagellar transcriptional activator family protein [K02403]
- BBU_2795: flagellar transcriptional activator family protein [K02403]
- flhC (BBU_2229): flagellar transcriptional regulator FlhC [K02402]
- kdpE (BBU_1030): KDP operon transcriptional regulatory protein kdpE [K07667]
- BBU_1993: bacterial extracellular solute-binding family protein [K02055]
- BBU_344: bacterial extracellular solute-binding family protein [K02055]
- BBU_4286: bacterial extracellular solute-binding family protein [K02055]
- BBU_5876: bacterial extracellular solute-binding family protein [K02055]
- BBU_893: bacterial extracellular solute-binding family protein [K02055]
- BBU_346: binding--dependent transport system inner membrane component family protein [K02053]
- BBU_4288: binding--dependent transport system inner membrane component family protein [K02053]
- BBU_5875: binding--dependent transport system inner membrane component family protein [K02053]
- BBU_5878: binding--dependent transport system inner membrane component family protein [K02053]
- BBU_894: binding--dependent transport system inner membrane component family protein [K02053]
- BBU_896: binding--dependent transport system inner membrane component family protein [K02053]
- BBU_345: binding--dependent transport system inner membrane component family protein [K02054]
- BBU_4287: binding--dependent transport system inner membrane component family protein [K02054]
- BBU_347: ABC transporter family protein [K02052]
- BBU_4285: ABC transporter family protein [K02052]
- BBU_5877: ABC transporter family protein [K02052]
- BBU_897: ABC transporter family protein [K02052]
- BBU_1000: periplasmic binding domain protein [K01999]
- BBU_2053: periplasmic binding domain protein [K01999]
- BBU_2119: branched-chain amino acid ABC transporter, periplasmic branched-chain amino acid-binding protein [K01999]
- BBU_2123: periplasmic binding domain protein [K01999]
- BBU_2148: receptor ligand binding region family protein [K01999]
- BBU_2255: receptor ligand binding region family protein [K01999]
- BBU_3157: receptor ligand binding region family protein [K01999]
- BBU_448: receptor ligand binding region family protein [K01999]
- BBU_5232: receptor ligand binding region family protein [K01999]
- braC (BBU_5471): leucine-, isoleucine-, valine-, threonine-, and alanine-binding protein [K01999]
- BBU_1257: branched-chain amino acid transport system / permease component family protein [K01997]
- BBU_2054: branched-chain amino acid transport system / permease component family protein [K01997]
- BBU_2120: branched-chain amino acid transport system / permease component family protein [K01997]
- BBU_2124: branched-chain amino acid transport system / permease component family protein [K01997]
- BBU_5470: branched-chain amino acid transport system / permease component family protein [K01997]
- BBU_706: branched-chain amino acid transport system / permease component family protein [K01997]
- BBU_1256: branched-chain amino acid transport system / permease component family protein [K01998]
- BBU_2055: branched-chain amino acid transport system / permease component family protein [K01998]
- BBU_2121: branched-chain amino acid transport system / permease component family protein [K01998]
- BBU_2125: branched-chain amino acid transport system / permease component family protein [K01995]
- BBU_5469: branched-chain amino acid transport system / permease component family protein [K01998]
- BBU_705: branched-chain amino acid transport system / permease component family protein [K01995]
- BBU_1255: ABC transporter family protein [K01995]
- BBU_2056: ABC transporter family protein [K01995]
- BBU_2117: ABC transporter family protein [K01995]
- BBU_5468: ABC transporter family protein [K01995]
- BBU_1254: ABC transporter family protein [K01996]
- BBU_2057: ABC transporter family protein [K01996]
- BBU_2118: ABC transporter family protein [K01996]
- BBU_2126: ABC transporter family protein [K01996]
- livF (BBU_5467): high-affinity branched-chain amino acid transport ATP-binding protein LivF [K01996]
- BBU_704: ABC transporter family protein [K01996]
- BBU_5144: sigma-70, region 4 family protein [K19666]
- BBU_4463: autoinducer synthetase family protein [K20250; EC 2.3.1.184]
- BBU_4464: bacterial regulatory s, luxR family protein [K19731]
- BBU_4478: thermolysin metallopeptidase, catalytic domain protein [K20273]
- BBU_5482: peptidase propeptide and YPEB domain protein [K20274]
- BBU_1316: AMP-binding enzyme family protein [K01897; EC 6.2.1.3]
- BBU_2518: AMP-binding enzyme family protein [K01897; EC 6.2.1.3]
- BBU_3962: AMP-binding enzyme family protein [K01897; EC 6.2.1.3]
- fadD (BBU_588): long-chain-fatty-acid--CoA ligase [K01897; EC 6.2.1.3]
- BBU_1297: cyclic nucleotide-binding domain protein [K10914]
- BBU_1355: ferric uptake regulator family protein [K09823]
- BBU_930: bacterial transcriptional regulator family protein [K20329]
- BBU_4941: GTP cyclohydrolase II family protein [K01497; EC 3.5.4.25]
- ribA (BBU_5147): GTP cyclohydrolase II [K01497; EC 3.5.4.25]
- BBU_4940: WD domain, G-beta repeat family protein [K20332]
- BBU_4938: formylglycine-generating sulfatase enzyme family protein [K20333]
- ribD (BBU_2942): riboflavin biosynthesis protein RibD [K11752; EC 3.5.4.26, 1.1.1.193]
- ribD (BBU_4937): riboflavin biosynthesis protein RibD [K11752; EC 3.5.4.26, 1.1.1.193]
- BBU_4944: efflux transporter, RND family, MFP subunit [K18306]
- BBU_4943: acrB/AcrD/AcrF family protein [K18307]
- oprM (BBU_1364): outer membrane protein oprM [K18139]
- BBU_2084: efflux transporter, outer membrane factor (OMF) lipo, NodT family protein [K18139]
- BBU_4072: efflux transporter, outer membrane factor (OMF) lipo, NodT family protein [K18139]
- oprM (BBU_4942): outer membrane protein oprM [K18139]
- BBU_503: efflux transporter, outer membrane factor (OMF) lipo, NodT family protein [K18139]
- oprM (BBU_5309): outer membrane protein oprM [K18139]
- BBU_5423: efflux transporter, outer membrane factor (OMF) lipo, NodT family protein [K18139]
- BBU_617: efflux transporter, outer membrane factor (OMF) lipo, NodT family protein [K18139]
- BBU_678: efflux transporter, outer membrane factor (OMF) lipo, NodT family protein [K18139]
- oppA (BBU_3853): periplasmic oligopeptide-binding protein [K15580]
- oppB (BBU_3854): oligopeptide transport system permease protein oppB [K15581]
- oppC (BBU_3855): oligopeptide transport system permease protein oppC [K15582]
- BBU_3856: oligopeptide/dipeptide ABC transporter, ATP-binding , C-terminal domain protein [K15583]
- BBU_3857: oligopeptide/dipeptide ABC transporter, ATP-binding , C-terminal domain protein [K10823]
- BBU_5066: bacterial extracellular solute-binding s, 5 Middle family protein [K02035]
- BBU_5076: bacterial extracellular solute-binding s, 5 Middle family protein [K02035]
- BBU_5077: binding--dependent transport system inner membrane component family protein [K02033]
- BBU_5078: binding--dependent transport system inner membrane component family protein [K02034]
- BBU_5079: ABC transporter family protein [K02031]
- BBU_5080: ABC transporter family protein [K02032]
- yidC (BBU_2012): membrane protein insertase, YidC/Oxa1 family [K03217]
- BBU_4015: subtilase family protein [K14645; EC 3.4.21.-]
- BBU_5055: subtilase family protein [K14645; EC 3.4.21.-]
- secE (BBU_2319): preprotein translocase, SecE subunit [K03073]
- secG (BBU_995): preprotein translocase, SecG subunit [K03075]
- secY (BBU_2353): preprotein translocase, SecY subunit [K03076]
- yajC (BBU_2690): preprotein translocase, YajC subunit [K03210]
- secA (BBU_2539): preprotein translocase, SecA subunit [K03070; EC 7.4.2.8]
- ftsY (BBU_1606): signal recognition particle-docking protein FtsY [K03110]
- secB (BBU_1677): protein-export chaperone SecB [K03071]
- ffh (BBU_2561): signal recognition particle protein [K03106; EC 3.6.5.4]
- BBU_1800: phospholipase C, phosphocholine-specific [K01114; EC 3.1.4.3]
